Organism: Rattus norvegicus
Category: Metabolic

Description
A triglyceride (TG, triacylglycerol, TAG, or triacylglyceride) is an ester derived from glycerol and three fatty acids. Triglycerides are the main constituents of body fat in humans and other animals, as well as vegetable fat. They are also present in the blood to enable the bidirectional transference of adipose fat and blood glucose from the liver, and are a major component of human skin oils (Wikipedia). De novo biosynthesis of triglycerides is also known as the phosphatidic acid pathway, and it is mainly associated with the liver and adipose tissue. All membrane-localized enzymes are coloured dark green in the image. First, dihydroxyacetone phosphate (or glycerone phosphate) from glycolysis is used by the cytosolic enzyme glycerol-3-phosphate dehydrogenase [NAD(+)] to synthesize sn-glycerol 3-phosphate. Second, the mitochondrial outer membrane enzyme glycerol-3-phosphate acyltransferase esterifies an acyl-group to the sn-1 position of sn-glycerol 3-phosphate to form 1-acyl-sn-glycerol 3-phosphate (lysophosphatidic acid or LPA). The next three steps are localized to the endoplasmic reticulum membrane. The enzyme 1-acyl-sn-glycerol-3-phosphate acyltransferase converts LPA into phosphatidic acid (1,2-diacyl-sn-glycerol 3-phosphate) by esterifying an acyl-group to the sn-2 position of the glycerol backbone. Next, magnesium-dependent phosphatidate phosphatase catalyzes the conversion of phosphatidic acid into diacylglycerol. Last, the enzyme diacylglycerol O-acyltransferase synthesizes triacylglycerol from diacylglycerol and a fatty acyl-CoA.

Proteins
Glycerol-3-phosphate dehydrogenase [NAD(+)] (Gpd1l, D3ZAP9); Glycerol-3-phosphate acyltransferase 2, mitochondrial (Gpat2, D3ZI76); 1-acylglycerol-3-phosphate O-acyltransferase 1; Lipin 2; Diacylglycerol O-acyltransferase 1 (Dgat1, Q9ERM3)

Metabolites
Coenzyme A; DG(20:3(5Z,8Z,11Z)/24:1(15Z)/0:0); Dihydroxyacetone phosphate; Glycerol 3-phosphate; Hydrogen Ion; LPA(20:3(5Z,8Z,11Z)/0:0); Meadoyl-CoA; NAD; NADH; Nervonoyl-CoA; PA(20:3(5Z,8Z,11Z)/24:1(15Z)); Phosphate; TG(20:3(5Z,8Z,11Z)/24:1(15Z)/24:1(15Z)); Water

Reactions
1. NADH + Dihydroxyacetone phosphate + Hydrogen Ion => NAD + Glycerol 3-phosphate; enzyme: Glycerol-3-phosphate dehydrogenase [NAD(+)], cytoplasmic (Gpd1l)
2. Meadoyl-CoA + Glycerol 3-phosphate => Coenzyme A + LPA(20:3(5Z,8Z,11Z)/0:0); enzyme: Glycerol-3-phosphate acyltransferase 2, mitochondrial (Gpat2)
3. Transport: LPA(20:3(5Z,8Z,11Z)/0:0) [Mitochondrial Outer Membrane] => LPA(20:3(5Z,8Z,11Z)/0:0) [Endoplasmic Reticulum Membrane]
4. Nervonoyl-CoA + LPA(20:3(5Z,8Z,11Z)/0:0) => Coenzyme A + PA(20:3(5Z,8Z,11Z)/24:1(15Z)); enzyme: 1-acylglycerol-3-phosphate O-acyltransferase 1
5. PA(20:3(5Z,8Z,11Z)/24:1(15Z)) + Water => DG(20:3(5Z,8Z,11Z)/24:1(15Z)/0:0) + Phosphate; enzyme: Lipin 2
6. Nervonoyl-CoA + DG(20:3(5Z,8Z,11Z)/24:1(15Z)/0:0) => Coenzyme A + TG(20:3(5Z,8Z,11Z)/24:1(15Z)/24:1(15Z)); enzyme: Diacylglycerol O-acyltransferase (Dgat1)

Linked pathways
Glycolysis via Dihydroxyacetone phosphate

Pathway: De Novo Triacylglycerol Biosynthesis TG(20:3(5Z,8Z,11Z)/24:1(15Z)/24:1(15Z)) (SMP0091969, PW092990)